AGORA2 Enterococcus faecium E1630: Aminosugar metabolism
Organism: Enterococcus faecium E1630
11 reactions and 11 genes.

1. N-Acetylglucosamine Kinase, EC 2.7.1.59
   N-acetyl-D-glucosamine + ATP => N-acetyl-D-glucosamine 6-phosphate(2-) + ADP + H+  (cytosol)

2. N-Acetylglucosamine-6-Phosphate Deacetylase, EC 3.5.1.25
   N-acetyl-D-glucosamine 6-phosphate(2-) + H2O => Acetate + D-Glucosamine 6-phosphate  (cytosol)
   Genes: OIU_RS12390

3. Glucosamine-6-Phosphate Deaminase, EC 3.5.99.6
   D-Glucosamine 6-phosphate + H2O => D-Fructose 6-phosphate + Ammonium  (cytosol)
   Genes: OIU_RS19160

4. Glutamine-Fructose-6-Phosphate Transaminase, EC 2.6.1.16
   D-Fructose 6-phosphate + L-glutamine => D-Glucosamine 6-phosphate + L-glutamate  (cytosol)
   Genes: 1138909.3.92.peg

5. N-acetylmannosamine 6-phosphate epimerase, EC 5.1.3.9
   N-acetyl-D-mannosamine 6-phosphate(2-) <=> N-acetyl-D-glucosamine 6-phosphate(2-)  (cytosol)
   Genes: OIU_RS10945

6. N-Acetyl-D-Mannosamine Kinase, EC 2.7.1.60
   N-acetyl-D-mannosamine + ATP => N-acetyl-D-mannosamine 6-phosphate(2-) + ADP + H+  (cytosol)
   Genes: OIU_RS08555

7. UDP-N-Acetylglucosamine Diphosphorylase, EC 2.7.7.23
   N-Acetyl-D-glucosamine 1-phosphate + H+ + UTP => Diphosphate + UDP-N-acetyl-alpha-D-glucosamine(2-)  (cytosol)
   Genes: 1138909.3.2142_5_4.peg

8. UDP-N-acetylglucosamine 2-epimerase, EC 5.1.3.14
   UDP-N-acetyl-alpha-D-glucosamine(2-) <=> UDP-N-acetyl-D-mannosamine  (cytosol)

9. beta-1,4-N-acetylmannosaminyltransferase, EC 2.4.1.187
   UDP-N-acetyl-D-mannosamine + Undecaprenyl diphospho N-acetyl-glucosamine <=> N-Acetyl-beta-D-mannosaminyl-1,4-N-acetyl-D- glucosaminyldiphosphoundecaprenol + H+ + UDP  (cytosol)

10. UDP-N-Acetylglucosamine 4-Epimerase, EC 5.1.3.7
   UDP-N-acetyl-alpha-D-glucosamine(2-) <=> UDP-N-acetyl-D-galactosamine(2-)  (cytosol)
   Genes: OIU_RS08200 or OIU_RS07270 or OIU_RS16150

11. UDP-N-acetylglucosamine 1-carboxyvinyltransferase (EC 2.5.1.7)
   Phosphoenolpyruvate + UDP-N-acetyl-alpha-D-glucosamine(2-) <=> phosphate + UDP-N-acetyl-3-O-(1-carboxyvinyl)-D-glucosamine  (cytosol)
   Genes: OIU_RS08575 or OIU_RS15495

Genes: OIU_RS12390, OIU_RS10945, OIU_RS08555, OIU_RS19160, 1138909.3.92.peg, OIU_RS08200, OIU_RS07270, OIU_RS16150, OIU_RS08575, OIU_RS15495, 1138909.3.2142_5_4.peg